Biopterin metabolism in an organism or community that the file does not name
Subsystem of HepG2 (SysBioChalmers/EnzymeConstrained_humanModels), a genome-scale metabolic model of an organism or community that the file does not name. It holds 26 reactions and 10 genes.

- GTP + H2O -> 6-[(1S,2R)-1,2-dihydroxy-3-triphosphooxypropyl]-7,8-dihydropterin + formate in the cytosol. HMR_4160 (EC 3.5.4.16), encoded by GCH1.
- 6-[(1S,2R)-1,2-dihydroxy-3-triphosphooxypropyl]-7,8-dihydropterin -> 6-pyruvoyltetrahydropterin + triphosphate in the cytosol. HMR_4163 (EC 4.2.3.12), encoded by PTS.
- 6-pyruvoyltetrahydropterin + 2 H+ + 2 NADPH <-> 2 NADP+ + tetrahydrobiopterin in the cytosol. HMR_4165 (EC 1.1.1.153), encoded by SPR.
- dihydrobiopterin + H+ + NADPH <-> NADP+ + tetrahydrobiopterin in the cytosol. HMR_4523 (EC 1.5.1.34), encoded by QDPR.
- 6-pyruvoyltetrahydropterin + H+ + NADPH -> 6-lactoyl-5,6,7,8-tetrahydropterin + NADP+ in the cytosol. HMR_4166 (EC 1.1.1.153, 1.1.1.220), encoded by SPR.
- 6-lactoyl-5,6,7,8-tetrahydropterin + H+ + NADPH -> NADP+ + tetrahydrobiopterin in the cytosol. HMR_4167 (EC 1.1.1.153), encoded by SPR.
- 6-[(1S,2R)-1,2-dihydroxy-3-triphosphooxypropyl]-7,8-dihydropterin + 3 H2O -> dihydroneopterin + 3 Pi in the cytosol. 2-Amino-4-Hydroxy-6- (Erythro-1, 2, 3-Trihydroxypropyl) Dihydropteridine Triphosphate Phosphohydrolase (Alkaline Optimum) (EC 3.1.3.1), encoded by ALPL or ALPP or ALPPL2 or ALPI.
- 2,5-diamino-6-(5-triphosphoryl-3,4-trihydroxy-2-oxopentyl)-amino-4-oxopyrimidine <-> 6-[(1S,2R)-1,2-dihydroxy-3-triphosphooxypropyl]-7,8-dihydropterin + H2O in the cytosol. HMR_4817 (EC 3.5.4.16), encoded by GCH1.
- 2,5-diaminopyrimidine nucleoside triphosphate + formate <-> formamidopyrimidine nucleoside triphosphate + H2O in the cytosol. HMR_4833 (EC 3.5.4.16), encoded by GCH1.
- GTP + H2O -> 6-[(1S,2R)-1,2-dihydroxy-3-triphosphooxypropyl]-7,8-dihydropterin + formate in the nucleus. HMR_4162 (EC 3.5.4.16), encoded by GCH1.
- 2,5-diamino-6-(5-triphosphoryl-3,4-trihydroxy-2-oxopentyl)-amino-4-oxopyrimidine <-> 6-[(1S,2R)-1,2-dihydroxy-3-triphosphooxypropyl]-7,8-dihydropterin + H2O in the nucleus. HMR_4818 (EC 3.5.4.16), encoded by GCH1.
- 6-[(1S,2R)-1,2-dihydroxy-3-triphosphooxypropyl]-7,8-dihydropterin -> 6-pyruvoyltetrahydropterin + triphosphate in the nucleus. HMR_8738 (EC 4.2.3.12), encoded by PTS.
- 6-pyruvoyltetrahydropterin + 2 H+ + 2 NADPH -> 2 NADP+ + tetrahydrobiopterin in the nucleus. HMR_8739 (EC 1.1.1.153), encoded by SPR.
- 2,5-diaminopyrimidine nucleoside triphosphate + formate <-> formamidopyrimidine nucleoside triphosphate + H2O in the nucleus. HMR_4834 (EC 3.5.4.16), encoded by GCH1.
- GTP + H2O -> formamidopyrimidine nucleoside triphosphate in the cytosol. HMR_4169 (EC 3.5.4.16), encoded by GCH1.
- GTP + H2O -> formamidopyrimidine nucleoside triphosphate in the nucleus. HMR_4170 (EC 3.5.4.16), encoded by GCH1.
- 4alpha-hydroxytetrahydrobiopterin <-> H2O + O2-4a-cyclic-tetrahydrobiopterin in the cytosol. HMR_4539 (EC 4.2.1.96), encoded by PCBD2 or PCBD1.
- O2-4a-cyclic-tetrahydrobiopterin <-> quinonoid dihydrobiopterin in the cytosol. HMR_4541 (EC 4.2.1.96), encoded by PCBD2 or PCBD1.
- 4alpha-hydroxytetrahydrobiopterin <-> H2O + quinonoid dihydrobiopterin in the cytosol. HMR_4543 (EC 4.2.1.96), encoded by PCBD2 or PCBD1.
- 4alpha-hydroxytetrahydrobiopterin <-> H2O + O2-4a-cyclic-tetrahydrobiopterin in the nucleus. HMR_4540 (EC 4.2.1.96), encoded by PCBD2 or PCBD1.
- O2-4a-cyclic-tetrahydrobiopterin <-> quinonoid dihydrobiopterin in the nucleus. HMR_4542 (EC 4.2.1.96), encoded by PCBD2 or PCBD1.
- 4alpha-hydroxytetrahydrobiopterin <-> H2O + quinonoid dihydrobiopterin in the nucleus. HMR_4544 (EC 4.2.1.96), encoded by PCBD2 or PCBD1.
- 2,5-diamino-6-(5-triphosphoryl-3,4-trihydroxy-2-oxopentyl)-amino-4-oxopyrimidine <-> 2,5-diaminopyrimidine nucleoside triphosphate in the cytosol. HMR_4835 (EC 3.5.4.16), encoded by GCH1.
- 2,5-diamino-6-(5-triphosphoryl-3,4-trihydroxy-2-oxopentyl)-amino-4-oxopyrimidine <-> 2,5-diaminopyrimidine nucleoside triphosphate in the nucleus. HMR_4836 (EC 3.5.4.16), encoded by GCH1.
- 4alpha-hydroxytetrahydrobiopterin -> dihydrobiopterin + H2O in the cytosol. HMR_8538 (EC 4.2.1.96), encoded by PCBD2 or PCBD1.
- 5-methyl-THF + dihydrobiopterin -> 5,10-methylene-THF + tetrahydrobiopterin in the cytosol. HMR_8740, no gene assigned.

Genes: GCH1, PTS, SPR, QDPR, PCBD2, PCBD1, ALPL, ALPP, ALPPL2, ALPI